One subsystem of FNEF8-bin_6_1_model_KBase_model (celawson87/reverseEcology), a genome-scale metabolic model of an organism or community that the file does not name: 26 reactions and 12 genes.
The model file names no subsystems; reactions are grouped by the subsystem or pathway that their identifiers have in BiGG, VMH, KEGG or MetaCyc, so a group may be only a fragment of its pathway.

1. Dodecanoyl acyl carrier protein malonyl CoA C acyltransferasedecarboxylating oxoacyl and enoyl reducing, EC 1.3.1.9, 2.3.1.86
   NADH + 2 H+ + (2E)-Dodecenoyl-[acp] => NAD + Dodecanoyl-ACP  (cytosol_0)
   Genes: FNEF8-bin_6.genome.CDS.4112

2. dodecanoyl acyl carrier protein malonyl acyl carrier protein C acyltransferase decarboxylating, EC 2.3.1.179, 2.3.1.180, 2.3.1.41
   Dodecanoyl-ACP + Malonyl-acyl-carrierprotein- => CO2 + 3-oxotetradecanoyl-acp + ACP  (cytosol_0)
   Genes: (FNEF8-bin_6.genome.CDS.3900) and (FNEF8-bin_6.genome.CDS.3896)

3. 3R 3 Hydroxytetradecanoyl acyl carrier protein NADP oxidoreductase, EC 1.1.1.100, 2.3.1.85, 2.3.1.86
   NADP + HMA <=> NADPH + 3-oxotetradecanoyl-acp  (cytosol_0)
   Genes: FNEF8-bin_6.genome.CDS.3262 or FNEF8-bin_6.genome.CDS.3414 or FNEF8-bin_6.genome.CDS.3898 or FNEF8-bin_6.genome.CDS.4570

4. Acyl carrier protein acetyltransferase
   CoA + H+ + hexadecanoyl-acp <=> Palmitoyl-CoA + ACP  (cytosol_0)
   Genes: FNEF8-bin_6.genome.CDS.3899

5. Malonyl CoA acyl carrier protein S malonyltransferase, EC 2.3.1.39, 2.3.1.85, 2.3.1.86
   H+ + Malonyl-CoA + ACP <=> CoA + Malonyl-acyl-carrierprotein-  (cytosol_0)
   Genes: FNEF8-bin_6.genome.CDS.3899

6. butyryl acyl carrier protein malonyl acyl carrier protein C acyltransferase decarboxylating, EC 2.3.1.179, 2.3.1.180, 2.3.1.41
   Butyryl-ACP + Malonyl-acyl-carrierprotein- => CO2 + 3-Oxohexanoyl-[acp] + ACP  (cytosol_0)
   Genes: (FNEF8-bin_6.genome.CDS.3900) and (FNEF8-bin_6.genome.CDS.3896)

7. (3R)-3-Hydroxyhexanoyl-[acyl-carrier-protein]:NADP+ oxidoreductase, EC 1.1.1.100, 2.3.1.85, 2.3.1.86
   NADP + D-3-Hydroxyhexanoyl-[acp] <=> NADPH + 3-Oxohexanoyl-[acp]  (cytosol_0)
   Genes: FNEF8-bin_6.genome.CDS.3262 or FNEF8-bin_6.genome.CDS.3414 or FNEF8-bin_6.genome.CDS.4570 or FNEF8-bin_6.genome.CDS.3898

8. acetyl-CoA:[acyl-carrier-protein] S-acetyltransferase, EC 2.3.1.179, 2.3.1.180, 2.3.1.38
   Acetyl-CoA + ACP <=> CoA + Acetyl-ACP  (cytosol_0)
   Genes: (FNEF8-bin_6.genome.CDS.3896) and (FNEF8-bin_6.genome.CDS.3900)

9. Acyl acyl carrier protein malonyl acyl carrier protein C acyltransferase decarboxylating, EC 2.3.1.179, 2.3.1.180, 2.3.1.41
   Malonyl-acyl-carrierprotein- + Acetyl-ACP => CO2 + Acetoacetyl-ACP + ACP  (cytosol_0)
   Genes: (FNEF8-bin_6.genome.CDS.3896) and (FNEF8-bin_6.genome.CDS.3900)

10. (3R)-3-Hydroxybutanoyl-[acyl-carrier protein]:NADP+ oxidoreductase, EC 1.1.1.100, 2.3.1.85, 2.3.1.86
   NADP + (R)-3-Hydroxybutanoyl-[acyl-carrier protein] <=> NADPH + Acetoacetyl-ACP  (cytosol_0)
   Genes: FNEF8-bin_6.genome.CDS.3414 or FNEF8-bin_6.genome.CDS.3898 or FNEF8-bin_6.genome.CDS.4570 or FNEF8-bin_6.genome.CDS.3262

11. hexanoyl acyl carrier protein malonyl acyl carrier protein C acyltransferase decarboxylating, EC 2.3.1.179, 2.3.1.180, 2.3.1.41
   H+ + Hexanoyl-ACP + Malonyl-acyl-carrierprotein- => CO2 + 3-oxooctanoyl-acp + ACP  (cytosol_0)
   Genes: (FNEF8-bin_6.genome.CDS.3896) and (FNEF8-bin_6.genome.CDS.3900)

12. (3R)-3-Hydroxyoctanoyl-[acyl-carrier-protein]:NADP+ oxidoreductase, EC 1.1.1.100, 2.3.1.85, 2.3.1.86
   NADP + (R)-3-Hydroxyoctanoyl-[acyl-carrier protein] <=> NADPH + H+ + 3-oxooctanoyl-acp  (cytosol_0)
   Genes: FNEF8-bin_6.genome.CDS.4570 or FNEF8-bin_6.genome.CDS.3898 or FNEF8-bin_6.genome.CDS.3414 or FNEF8-bin_6.genome.CDS.3262

13. Decanoyl acyl carrier protein malonyl acyl carrier protein C acyltransferase decarboxylating, EC 2.3.1.179, 2.3.1.180, 2.3.1.41
   Decanoyl-ACP + Malonyl-acyl-carrierprotein- => CO2 + 3-oxododecanoyl-acp + ACP  (cytosol_0)
   Genes: (FNEF8-bin_6.genome.CDS.3896) and (FNEF8-bin_6.genome.CDS.3900)

14. (3R)-3-Hydroxydodecanoyl-[acyl-carrier-protein]:NADP+ oxidoreductase, EC 1.1.1.100, 2.3.1.85, 2.3.1.86
   NADP + D-3-Hydroxydodecanoyl-[acp] <=> NADPH + 3-oxododecanoyl-acp  (cytosol_0)
   Genes: FNEF8-bin_6.genome.CDS.3262 or FNEF8-bin_6.genome.CDS.3414 or FNEF8-bin_6.genome.CDS.4570 or FNEF8-bin_6.genome.CDS.3898

15. Tetradecanoyl acyl carrier protein malonyl acyl carrier protein C acyltransferase decarboxylating, EC 2.3.1.179, 2.3.1.180, 2.3.1.41
   Myristoyl-ACP + Malonyl-acyl-carrierprotein- => CO2 + 3-oxohexadecanoyl-acp + ACP  (cytosol_0)
   Genes: (FNEF8-bin_6.genome.CDS.3900) and (FNEF8-bin_6.genome.CDS.3896)

16. (3R)-3-Hydroxypalmitoyl-[acyl-carrier-protein]:NADP+ oxidoreductase, EC 1.1.1.100, 2.3.1.85, 2.3.1.86
   NADP + R-3-hydroxypalmitoyl-acyl-carrierprotein- <=> NADPH + 3-oxohexadecanoyl-acp  (cytosol_0)
   Genes: FNEF8-bin_6.genome.CDS.3898 or FNEF8-bin_6.genome.CDS.4570 or FNEF8-bin_6.genome.CDS.3414 or FNEF8-bin_6.genome.CDS.3262

17. Octanoyl acyl carrier protein malonyl acyl carrier protein C acyltransferase decarboxylating, EC 2.3.1.179, 2.3.1.180, 2.3.1.41
   Octanoyl-ACP + Malonyl-acyl-carrierprotein- => CO2 + 3-oxodecanoyl-acp + ACP  (cytosol_0)
   Genes: (FNEF8-bin_6.genome.CDS.3896) and (FNEF8-bin_6.genome.CDS.3900)

18. (3R)-3-Hydroxydecanoyl-[acyl-carrier-protein]:NADP+ oxidoreductase, EC 1.1.1.100, 2.3.1.85, 2.3.1.86
   NADP + (R)-3-Hydroxydecanoyl-[acyl-carrier protein] <=> NADPH + H+ + 3-oxodecanoyl-acp  (cytosol_0)
   Genes: FNEF8-bin_6.genome.CDS.3262 or FNEF8-bin_6.genome.CDS.4570 or FNEF8-bin_6.genome.CDS.3898 or FNEF8-bin_6.genome.CDS.3414

19. Decanoyl acyl carrier protein malonyl CoA C acyltransferasedecarboxylating oxoacyl and enoyl reducing, EC 1.3.1.9, 2.3.1.86
   NADH + 2 H+ + (2E)-Decenoyl-[acp] => NAD + Decanoyl-ACP  (cytosol_0)
   Genes: FNEF8-bin_6.genome.CDS.4112

20. Butyryl acyl carrier protein malonyl CoA C acyltransferasedecarboxylating oxoacyl and enoyl reducing, EC 1.3.1.9, 2.3.1.86
   NADH + 2 H+ + But-2-enoyl-[acyl-carrier protein] => NAD + Butyryl-ACP  (cytosol_0)
   Genes: FNEF8-bin_6.genome.CDS.4112

21. rxn07579, EC 1.3.1.-, 1.3.1.9
   NADH + H+ + (2E)-Octadecenoyl-[acp] <=> NAD + Stearoyl-[acyl-carrier protein]  (cytosol_0)
   Genes: FNEF8-bin_6.genome.CDS.4112

22. Octanoyl acyl carrier protein malonyl CoA C acyltransferasedecarboxylating oxoacyl and enoyl reducing, EC 1.3.1.9, 2.3.1.86
   NADH + H+ + (2E)-Octenoyl-[acp] => NAD + Octanoyl-ACP  (cytosol_0)
   Genes: FNEF8-bin_6.genome.CDS.4112

23. Palmitate:CoA ligase (AMP-forming), EC 6.2.1.3
   ATP + CoA + Palmitate => PPi + AMP + H+ + Palmitoyl-CoA  (cytosol_0)
   Genes: FNEF8-bin_6.genome.CDS.4498 or FNEF8-bin_6.genome.CDS.3977 or FNEF8-bin_6.genome.CDS.4520 or FNEF8-bin_6.genome.CDS.4484

24. Hexadecanoyl acyl carrier protein malonyl CoA C acyltransferasedecarboxylating oxoacyl and enoyl reducing, EC 1.3.1.9, 2.3.1.86
   NADH + H+ + (2E)-Hexadecenoyl-[acp] => NAD + hexadecanoyl-acp  (cytosol_0)
   Genes: FNEF8-bin_6.genome.CDS.4112

25. Tetradecanoyl acyl carrier protein malonyl CoA C acyltransferasedecarboxylating oxoacyl and enoyl reducing, EC 1.3.1.9, 2.3.1.86
   NADH + 2 H+ + (2E)-Tetradecenoyl-[acp] => NAD + Myristoyl-ACP  (cytosol_0)
   Genes: FNEF8-bin_6.genome.CDS.4112

26. Hexanoyl acyl carrier protein malonyl CoA C acyltransferasedecarboxylating oxoacyl and enoyl reducing, EC 1.3.1.9, 2.3.1.86
   NADH + H+ + (2E)-Hexenoyl-[acp] => NAD + Hexanoyl-ACP  (cytosol_0)
   Genes: FNEF8-bin_6.genome.CDS.4112

Subsystem: Fatty acid biosynthesis